A KEGG organism pathway
Organism: Cupriavidus sp. Agwp_2 (Prokaryotes > Bacteria > Betaproteobacteria > Cupriavidus)
The steps and any description are KEGG's general ones. This genome's genes are matched to them by orthology.

## Genes
  LPA45_21625: response regulator transcription factor [K07690]
  LPA45_25655: response regulator transcription factor [K07690]
  LPA45_12360: HlyD family efflux transporter periplasmic adaptor subunit [K11003]
  LPA45_12350: peptidase domain-containing ABC transporter [K11004]
  LPA45_13275: TolC family outer membrane protein [K12340]

This pathway is Pertussis - Cupriavidus sp. Agwp_2.
KEGG pathway cupa05133
Class: Human Diseases > Infectious disease: bacterial
